Drug metabolism in Streptococcus mutans TCI 78
Subsystem of AGORA2 Streptococcus mutans TCI 78, a genome-scale metabolic model of Streptococcus mutans TCI 78, version 2.01. It holds 4 reactions and 2 genes.

- Chloramphenicol + H+ + NADPH <-> H2O + NADP+ + Nitrosochloramphenicol in the cytosol. Chloramphenicol Microbiota nitroreduction, encoded by 1074105.3.1058.peg.
- Clonazepam + 3 H+ + 3 NADPH <-> 7-Aminoclonazepam + 2 H2O + 3 NADP+ in the cytosol. Clonazepam Microbiota nitroreduction, encoded by 1074105.3.1058.peg.
- Gemcitabine + H2O + H+ -> 2,2-Difluorodeoxyuridine + Ammonium in the cytosol. Cytidine Deaminase (Gemcitabine), encoded by 1074105.3.961.peg.
- 3 H+ + 3 NADPH + Nitrazepam, Benzalin, Neozepam <-> 7-Amino Nitrozepam + 2 H2O + 3 NADP+ in the cytosol. Nitrazepam Microbiota nitroreduction, encoded by 1074105.3.1058.peg.

Genes: 1074105.3.1058.peg, 1074105.3.961.peg